# Bacterial chemotaxis - Salmonella enterica subsp. enterica serovar Typhimurium DT2
KEGG pathway senr02030
Organism: Salmonella enterica subsp. enterica serovar Typhimurium DT2 (Prokaryotes > Bacteria > Enterobacteria > Salmonella)
The steps and any description are KEGG's general ones. This genome's genes are matched to them by orthology.
Class: Cellular Processes > Cell motility

Interactions and regulation (reference wiring, genes placed by orthology)
- cheA activates cheY, cheB and STMDT2_22831 [cheV] by phosphorylation.
- cheB activates and inhibits tar group (tar, cheM, trg, STMDT2_34621 [mcp], STMDT2_30461 [mcp], STMDT2_43811 [tsr]) and aer by demethylation.
- aer activates the complex of cheW + cheA.
- tar group activates the complex of cheW + cheA.
- cheY acts indirectly on the complex of fliN + fliM + fliG.
- The complex of fliN + fliM + fliG acts indirectly on the complex of motA + motB.
- cheR activates and inhibits tar group and aer by methylation.
- cheZ inhibits cheY by dephosphorylation.
- fliN inhibits cheY by dephosphorylation.
- Maltose activates malE.
- malE activates tar/cheM.
- tar/cheM activates the complex of cheW + cheA.
- D-Ribose activates rbsB.
- rbsB activates trg.
- trg activates the complex of cheW + cheA.
- D-Galactose activates mglB.
- mglB activates trg.
- Dipeptide activates dppA.
- Serine activates STMDT2_43811 [tsr].
- STMDT2_43811 [tsr] activates the complex of cheW + cheA.
- L-Aspartate activates tar/cheM.

Genes
- STMDT2_34621: methyl-accepting chemotaxis citrate transducer [K03406]
- STMDT2_30461: methyl-accepting chemotaxis protein [K03406]
- STMDT2_43811: methyl-accepting chemotaxis protein [K05874]
- tar (STMDT2_18481): methyl-accepting chemotaxis protein II [K05875]
- cheM (STMDT2_31091): methyl-accepting chemotaxis protein II [K05875]
- trg (STMDT2_15491): methyl-accepting chemotaxis protein III (mcp-iii) (ribose and galactose chemoreceptor protein) [K05876]
- aer (STMDT2_31101): aerotaxis receptor protein [K03776]
- malE (STMDT2_40801): periplasmic maltose-binding protein [K10108]
- rbsB (STMDT2_37641): D-ribose-binding periplasmic protein [K10439]
- mglB (STMDT2_21671): D-galactose-binding periplasmic protein precursor [K10540]
- dppA (STMDT2_35161): periplasmic dipeptide transport protein precursor [K12368]
- cheA (STMDT2_18501): chemotaxis protein CheA [K03407; EC 2.7.13.3]
- cheW (STMDT2_18491): purine binding chemotaxis protein [K03408]
- cheY (STMDT2_18451): chemotaxis protein CheY [K03413]
- cheZ (STMDT2_18441): chemotaxis protein CheZ [K03414]
- cheB (STMDT2_18461): Chemotaxis response regulator protein-glutamate methylesterase [K03412; EC 3.1.1.61, 3.5.1.44]
- STMDT2_22831: putative receptor/regulator protein [K03415]
- cheR (STMDT2_18471): chemotaxis protein methyltransferase [K00575; EC 2.1.1.80]
- fliG (STMDT2_18941): flagellar motor switch protein FliG [K02410]
- fliM (STMDT2_19001): flagellar motor switch protein FliM [K02416]
- fliN (STMDT2_19011): flagellar motor switch protein FliN [K02417]
- motA (STMDT2_18521): motility protein A [K02556]
- motB (STMDT2_18511): motility protein B [K02557]
